Isoquinoline alkaloid biosynthesis in Neisseria meningitidis serogroup C (strain 8013)
Subsystem of Path2Models BMID000000142762, a genome-scale metabolic model of Neisseria meningitidis serogroup C (strain 8013). It holds 2 reactions and 2 genes.
The model assigns no subsystems; reactions are grouped by the KEGG pathway of their KEGG reaction, so a group may be only a fragment of its pathway. Arrows are two-way because the pipeline did not curate directions.

1. L-tyrosine:2-oxoglutarate aminotransferase, EC 2.6.1.1, 2.6.1.5, 2.6.1.57, 2.6.1.9
   2-oxoglutarate + L-tyrosine zwitterion ⇌ 3-(4-hydroxyphenyl)pyruvate + L-glutamate  (intracellular)
   Genes: NMV_0802 or NMV_0692

2. L-Tyrosine:oxygen oxidoreductase (deaminating), EC 1.4.3.2
   H(+) + H2O + dioxygen + L-tyrosine zwitterion ⇌ H(+) + NH4(+) + 3-(4-hydroxyphenyl)pyruvate + hydrogen peroxide  (intracellular)
   Genes: NMV_0692 or NMV_0802